iCTH669 (jonathanrsr/ChE-411-Project): genome-scale metabolic model of an organism or community that the file does not name
File iCTH669_w_GLGC.sbml in the GitHub repository jonathanrsr/ChE-411-Project.
This genome-scale model of Clostridium thermocellum is built upon the genome-scale model iCBI655 presented in:
Title: Development of a Genome-Scale Metabolic Model of Clostridium thermocellum and Its Applications for Integration of Multi-Omics Datasets and Computational Strain Design
Authors: Garcia, Sergio; Thompson, R. Adam; Giannone, Richard J.; Dash, Satyakam; Maranas, Costas D.; and Trinh, Cong T.
Journal: Fronteirs in Bioengineering and Biotechnology
This new model is named iCTH669, as indicated above.
KEGG genome identifier: T01933
KEGG genome name: Hungateiclostridium thermocellum DSM 1313 (Clostridium thermocellum DSM 1313)
NCBI genome accession: NC_017304

The model has 913 reactions, 837 metabolites and 669 genes. Metabolites by compartment: cytosol 761, extracellular space 76.
The model file names no subsystems; reactions are grouped by the subsystem or pathway that their identifiers have in BiGG, VMH, KEGG or MetaCyc, so a group may be only a fragment of its pathway.

Subsystems (reactions, genes):
- Exchange and demand reactions: 79, 0
- Nucleotide Salvage Pathway: 67, 30
- Cofactor and Prosthetic Group Biosynthesis: 65, 77
- Reactions with no subsystem: 64, 119
- Transport: 58, 81
- Cell Envelope Biosynthesis: 46, 34
- Alternate Carbon Metabolism: 30, 28
- Arginine and proline metabolism: 24, 26
- tRNA charging: 20, 21
- Pyrimidine metabolism: 18, 5
- Purine and Pyrimidine Biosynthesis: 17, 18
- Transport, extracellular: 16, 15
- Glycolysis / Gluconeogenesis: 14, 20
- Histidine metabolism: 14, 15
- Tyrosine, Tryptophan, and Phenylalanine Metabolism: 13, 18
- Valine, leucine, and isoleucine metabolism: 12, 12
- Cysteine Metabolism: 11, 14
- Membrane Lipid Metabolism: 11, 7
- Methionine Metabolism: 10, 11
- Phenylalanine, tyrosine and tryptophan biosynthesis: 10, 12
- Biotin metabolism: 10, 6
- Folate biosynthesis: 8, 4
- Threonine and Lysine Metabolism: 8, 11
- Folate Metabolism: 8, 7
- ATP-driven transport: 8, 7
- Fructose and mannose metabolism: 7, 7
- Valine, leucine and isoleucine biosynthesis: 7, 7
- Limonene and pinene degradation: 7, 8
- Pyruvate metabolism: 6, 6
- Amino sugar and nucleotide sugar metabolism: 6, 7
- Fatty acid biosynthesis: 6, 10
- Naphthalene degradation: 6, 4
- Citric Acid Cycle: 5, 7
- Alanine and Aspartate Metabolism: 5, 12
- Glycine, serine and threonine metabolism: 5, 8
- Purine metabolism: 5, 6
- Pantothenate and CoA biosynthesis: 5, 4
- One carbon pool by folate: 5, 4
- Propanoate metabolism: 5, 11
- Pentose phosphate pathway: 5, 7
- Phenylalanine metabolism: 5, 4
- Nicotinate and nicotinamide metabolism: 5, 3
- Peptidoglycan biosynthesis: 5, 2
- Complex Alcohol Metabolism: 5, 2
- Glutamate metabolism: 4, 21
- NAD Metabolism: 4, 5
- Glycine and Serine Metabolism: 4, 5
- Aminosugar metabolism: 4, 9
- Thiamine metabolism: 4, 4
- Glycerophospholipid metabolism: 4, 3
- Butanoate metabolism: 4, 7
- Amino Acid Metabolism: 4, 6
- Lysine biosynthesis: 4, 4
- Valine, leucine and isoleucine degradation: 4, 2
- Peptidoglycan Metabolism: 4, 6
- Biosynthesis of steroids: 4, 5
- Anaplerotic Reactions: 3, 2
- Central Metabolism: 3, 15
- Citrate cycle (TCA cycle): 3, 4
- Galactose metabolism: 3, 3
- Glycerolipid metabolism: 3, 2
- Cysteine and methionine metabolism: 3, 3
- Terpenoid backbone biosynthesis: 3, 4
- Drug metabolism - other enzymes: 3, 3
- Nucleotide Metabolism: 2, 2
- Nucleotides: 2, 3
- Pentose and glucuronate interconversions: 2, 2
- Energy Metabolism: 2, 2
- Tryptophan metabolism: 2, 1
- Porphyrin and chlorophyll metabolism: 2, 2
- Riboflavin metabolism: 2, 2
- Benzoate degradation: 2, 3
- Aminobenzoate degradation: 2, 5
- Vitamins and Cofactor Biosynthesis: 2, 1
- Tropane, piperidine and pyridine alkaloid biosynthesis: 2, 5
- Bisphenol degradation: 2, 4
- Cofactor biosynthesis: Thiamine (B1): 2, 4
- Lipopolysaccharide Biosynthesis / Recycling: 2, 1
- Methanogenesis: 2, 3
- Methane metabolism: 2, 2
- Starch and sucrose metabolism: 2, 1
- Glycolysis / Gluconeogenesis;Alanine and aspartate metabolism: 1, 3
- Aminosugars metabolism: 1, 1
- UREA CYCLE: 1, 3
- Nitrite metabolism: 1, 1
- Alanine, aspartate and glutamate metabolism: 1, 1
- Glyoxylate Metabolism: 1, 1
- superpathway of L-methionine biosynthesis (by sulfhydrylation): 1, 0
- Sulfur metabolism: 1, 2
- Cellulose Metabolism: 1, 1
- Methionine and cysteine metabolism: 1, 1
- N-Glycan biosynthesis: 1, 3
- Methylglyoxal Metabolism: 1, 1
- Zeatin biosynthesis: 1, 1
- Fatty acid activation: 1, 1
- Glycine, serine and threonine metabolism;Lysine biosynthesis: 1, 2
- Murein Biosynthesis: 1, 2
- Pyrimidine Biosynthesis: 1, 2
- Glyoxylate and dicarboxylate metabolism: 1, 1
- Urea cycle and metabolism of amino groups: 1, 1
- Oxidative Phosphorylation: 1, 2
- Cholesterol metabolism: 1, 1
- L-lysine biosynthesis I: 1, 1
- Urea cycle/amino group metabolism: 1, 1
- Carbohydrate Metabolism: 1, 0
- Cofactor and Prosthetic Group Biosynthesis, Pantothenate and CoA Biosynthesis: 1, 1
- Penicillin and cephalosporin biosynthesis: 1, 1
- Energy Production and Conversion: 1, 2
- Lysine degradation: 1, 1
- Sphingolipid metabolism: 1, 1
- Purine metabolism (De novo): 1, 1
- CoA Biosynthesis: 1, 1
- Tetrahydrobiopterin: 1, 1
- gallate degradation II: 1, 3
- lactose degradation II: 1, 1
- Tyrosine metabolism: 1, 1
- Cyanoamino acid metabolism: 1, 3
- Stilbene, coumarine and lignin biosynthesis: 1, 3
- Respiration: 1, 2
- Cofactor biosynthesis: Vitamin B6: 1, 1
- Vitamin B12 metabolism: 1, 1
- Phenylpropanoid biosynthesis: 1, 1
- Caprolactam degradation: 1, 4
- thiazole biosynthesis II (aerobic bacteria): 1, 1
- molybdenum cofactor biosynthesis: 1, 1
- Fatty acid synthesis: 1, 2
- Geraniol degradation: 1, 1
- ribose phosphorylation: 1, 1
- Hydrogen production: 1, 8
- iron reduction and absorption: 1, 0
- Aromatic Compounds Degradation, Phenylacetyl CoA Catabolom: 1, 0
- Biosynthesis of unsaturated fatty acids: 1, 0
- Teichoic acid biosynthesis: 1, 0
- Biomass and maintenance functions: 1, 4
- sedoheptulose bisphosphate bypass: 1, 1
- Alternate Carbon and Nitrogen source, D Amino acids Metabolism: 1, 0
- Redox Metabolism: 1, 0
- Cofactor biosynthesis: Biotin biosynthesis: 1, 2
- Photosynthesis: 1, 1
- (aminomethyl)phosphonate degradation: 1, 1
- Transport of unknown mechanism: 1, 1
- Exchange Flux: 1, 0

Biomass reaction C. therm biomass objective function for cellulose grown cultures, protein content: 0.467783 L Alanyl tRNA c + 0.145908 L Arginyl tRNA c + 0.195193 Asn tRNAAsn c + 0.26154 L Aspartyl tRNAAsp c + 0.0594773 L Cysteinyl tRNACys c + 0.311982 L Glutamyl tRNA Glu c + 0.105122 Gln tRNAGln c + 0.60835 Glycyl tRNAGly c + 0.0546745 L Histidyl tRNAHis c + 0.392866 L Isoleucyl tRNAIle c + 0.400734 L Leucyl tRNA c + 0.374779 L Lysine tRNA Lys c + 0.100388 L Methionyl tRNA c + 0.151182 L Phenylalanyl tRNAPhe c + 0.182683 L Prolyl tRNAPro c + 0.358621 L Seryl tRNASer c + 0.26109 L Threonyl tRNAThr c + 0.0250222 L Tryptophanyl tRNATrp c + 0.136086 L Tyrosyl tRNATyr c + 0.375451 L Valyl tRNAVal c => biomass sub-pseudometabolite, protein component + 0.467783 tRNAAla_c + 0.145908 tRNAArg_c + 0.195193 tRNAAsn_c + 0.26154 tRNAAsp_c + 0.0594773 tRNACys_c + 0.311982 tRNA Glu c + 0.105122 tRNAGln_c + 0.60835 tRNAGly_c + 0.0546745 tRNAHis_c + 0.392866 tRNAIle_c + 0.400734 tRNALeu_c + 0.374779 tRNALys_c + 0.100388 tRNAMet_c + 0.151182 tRNAPhe_c + 0.182683 tRNAPro_c + 0.358621 tRNASer_c + 0.26109 tRNAThr_c + 0.0250222 tRNATrp_c + 0.136086 tRNATyr_c + 0.375451 tRNAVal_c

Biomass reaction C. therm biomass objective function for cellulose grown cultures, neucleic acid synthesis: 0.0269389 dATP_c + 0.0160814 dCTP_c + 0.0141142 dGTP_c + 0.0277426 TTP_c + 0.0422611 CTP_c + 0.0371285 GTP_c + 0.0658497 UTP_c + 0.23861 H2O_c + 0.299626 ATP_c => 0.26339 AMP_c + 0.502 H plus c + 0.502 PPi_c + biomass sub-pseudometabolite, neucleic acid component